Glutathione metabolism - Pseudoalteromonas sp. CuT4-3
KEGG pathway pscu00480
Organism: Pseudoalteromonas sp. CuT4-3 (Prokaryotes > Bacteria > other Gammaproteobacteria > Pseudoalteromonas)
Derived from the reference map by orthology, which does not show that the pathway is active here.
Only part of this genome's gene assignments is listed here.
Class: Metabolism > Metabolism of other amino acids

## Reactions
* L-Glutamate => gamma-L-Glutamyl-L-cysteine. ATP + L-Glutamate + L-Cysteine <=> ADP + Orthophosphate + gamma-L-Glutamyl-L-cysteine (R00894, EC 6.3.2.2). Catalysed by glutamate---cysteine ligase: gshA (VOI46_04920).
* NADPH + Glutathione disulfide => NADP+ + Glutathione. 2 Glutathione + NADP+ <=> Glutathione disulfide + NADPH + H+ (R00115, EC 1.8.1.7). Catalysed by glutathione reductase (NADPH): gorA (VOI46_02085).
